Aliivibrio_salmonicida_A_NWS_MAG_00012_testmultiplegenomes (TheMEMOLab/SalmonMicrobialGenomeAtlas_SMGA): Unassigned
Organism: Aliivibrio salmonicida
3 reactions and 2 genes.

reaction | equation | compartment | EC | gene rule | PMID
r0220: Propinol Adenylate:Coa Ligase (AMP-Forming) Ec:6.2.1.17 Ec:6.2.1.1 | Propinol adenylate + CoA ⇌ AMP + H+ + Propanoyl-CoA | cytosol | - | Aliivibrio_salmonicida_A_NWS_MAG_00012__testmultiplegenomes.RAST.CDS.2428 | -
r0422: Isocitrate:NADP+ Oxidoreductase (Decarboxylating) Ec:1.1.1.42 | Isocitrate + NADP+ ⇌ oxalatosuccinate(3-) + H+ + NADPH | cytosol | 1.1.1.42 | Aliivibrio_salmonicida_A_NWS_MAG_00012__testmultiplegenomes.RAST.CDS.1519 | -
r0082: Oxalosuccinate:NADP+ Oxidoreductase (Decarboxylating) Ec:1.1.1.42 | oxalatosuccinate(3-) + H+ → 2-Oxoglutarate + CO2 | cytosol | 1.1.1.42 | Aliivibrio_salmonicida_A_NWS_MAG_00012__testmultiplegenomes.RAST.CDS.1519 | -